SRR22360833_bin.19 (ParkinsonLab/Chicken_microbiome): muropeptide degradation
Organism: an organism or community that the file does not name
12 reactions and 1 gene.

- H2O + Cys-Gly -> Glycine + L-Cysteine in the cytosol. L-cysteinylglycine dipeptidase (EC 3.4.13.18), encoded by k141_198924_6256_4847.
- H2O + Carnosine <-> L-Histidine + beta-Alanine in the cytosol. Nalpha-(beta-alanyl)-L-histidine hydrolase (EC 3.4.13.18), encoded by k141_198924_6256_4847.
- H2O + Homocarnosine <-> L-Histidine + GABA in the cytosol. alpha-Aminobutyryl histidine hydrolase (EC 3.4.13.18), encoded by k141_198924_6256_4847.
- H2O + L-alanine-L-glutamate <-> L-Glutamate + L-Alanine in the cytosol. L-alanyl-gamma-L-glutamate peptidase (EC 3.4.13.18), encoded by k141_198924_6256_4847.
- H2O + ala-L-asp-L -> L-Aspartate + L-Alanine in the cytosol. aminopeptidase (EC 3.4.13.18), encoded by k141_198924_6256_4847.
- H2O + Gly-Met -> Glycine + L-Methionine in the cytosol. aminopeptidase (EC 3.4.13.18), encoded by k141_198924_6256_4847.
- H2O + gly-asp-L -> L-Aspartate + Glycine in the cytosol. aminopeptidase (EC 3.4.13.18), encoded by k141_198924_6256_4847.
- H2O + Ala-Gln -> L-Glutamine + L-Alanine in the cytosol. aminopeptidase (EC 3.4.13.18), encoded by k141_198924_6256_4847.
- H2O + L-alanylglycine -> L-Alanine + Glycine in the cytosol. aminopeptidase (EC 3.4.13.18), encoded by k141_198924_6256_4847.
- H2O + Ala-His -> L-Alanine + L-Histidine in the cytosol. aminopeptidase (EC 3.4.13.18), encoded by k141_198924_6256_4847.
- H2O + Ala-Leu -> L-Alanine + L-Leucine in the cytosol. aminopeptidase (EC 3.4.13.18), encoded by k141_198924_6256_4847.
- H2O + Gly-Gln -> L-Glutamine + Glycine in the cytosol. aminopeptidase (EC 3.4.13.18), encoded by k141_198924_6256_4847.